One subsystem of 16bestgem Ectocarpus sp6 SP, a genome-scale metabolic model of Ectocarpus: 10 reactions and 29 genes.

reaction | equation | compartment | EC | gene rule | PMID
RXN-13443 | (5Z,8Z,11Z,14Z,17Z)-3-oxodocosapentaenoyl-CoA + NAD(P)H + H+ => (3R,5Z,8Z,11Z,14Z,17Z)-3-hydroxydocosapentaenoyl-CoA + NAD(P)+ | cytosol | - | (Ecto_sp6_S_contig12_2148_1) or (Ecto_sp6_S_contig112_1558_1) | -
RXN-13444 | (3R,5Z,8Z,11Z,14Z,17Z)-3-hydroxydocosapentaenoyl-CoA => (2E,7Z,10Z,13Z,16Z,19Z)-docosahexaenoyl-CoA + H2O | cytosol | - | (Ecto_sp6_S_contig74_16507_1) or (Ecto_sp6_S_contig59_14518_1) or (Ecto_sp6_S_contig11_1375_1) | -
RXN-13445 | (2E,7Z,10Z,13Z,16Z,19Z)-docosahexaenoyl-CoA + a reduced two electron carrier => (7Z,10Z,13Z,16Z,19Z)-docosapentaenoyl-CoA + an oxidized electron carrier | cytosol | - | (Ecto_sp6_S_contig12_2194_1) or (Ecto_sp6_S_contig16_4543_1) | -
RXN-16129 | (9Z,12Z,15Z,18Z,21Z)-3-oxotetracosapentaenoyl-CoA + NADPH + H+ => (3R,9Z,12Z,15Z,18Z,21Z)-3-hydroxytetracosapentaenoyl-CoA + NADP+ | cytosol | - | (Ecto_sp6_S_contig12_2148_1) or (Ecto_sp6_S_contig112_1558_1) | -
RXN-16130 | (3R,9Z,12Z,15Z,18Z,21Z)-3-hydroxytetracosapentaenoyl-CoA => (2E,9Z,12Z,15Z,18Z,21Z)-tetracosahexaenoyl-CoA + H2O | cytosol | - | (Ecto_sp6_S_contig74_16507_1) or (Ecto_sp6_S_contig59_14518_1) or (Ecto_sp6_S_contig11_1375_1) | -
RXN-16131 | (2E,9Z,12Z,15Z,18Z,21Z)-tetracosahexaenoyl-CoA + NADPH + H+ => (9Z,12Z,15Z,18Z,21Z)-tetracosapentaenoyl-CoA + NADP+ | cytosol | - | (Ecto_sp6_S_contig12_2194_1) or (Ecto_sp6_S_contig16_4543_1) | -
RXN-16132 | (9Z,12Z,15Z,18Z,21Z)-tetracosapentaenoyl-CoA + dioxygen + 2 a ferrocytochrome b5 + 2 H+ => (6Z,9Z,12Z,15Z,18Z,21Z)-tetracosahexaenoyl-CoA + 2 H2O + 2 a ferricytochrome b5 | cytosol | - | Ecto_sp6_S_contig55_14143_1 | -
RXN-16134 | (6Z,9Z,12Z,15Z,18Z,21Z)-tetracosahexaenoyl-CoA + dioxygen => (2E,6Z,9Z,12Z,15Z,18Z,21Z)-tetracosaheptaenoyl-CoA + hydrogen peroxide | cytosol | - | (Ecto_sp6_S_contig13_2720_1) or (Ecto_sp6_S_contig13_2729_1) or (Ecto_sp6_S_contig28_8406_1) or (Ecto_sp6_S_contig47_12810_1) | -
enoyl-CoA hydratase | (2E,6Z,9Z,12Z,15Z,18Z,21Z)-tetracosaheptaenoyl-CoA + H2O => (3S,6Z,9Z,12Z,15Z,18Z,21Z)-3-hydroxytetracosahexaenoyl-CoA | cytosol | - | (Ecto_sp6_S_contig8_17181_1) or (Ecto_sp6_S_contig4_11383_1) or (Ecto_sp6_S_contig101_808_1) or (Ecto_sp6_S_contig21_6495_1) or (Ecto_sp6_S_contig45_12471_1) or (Ecto_sp6_S_contig1_299_1) or (Ecto_sp6_S_contig3_8759_1) or (Ecto_sp6_S_contig154_4260_1) or (Ecto_sp6_S_contig1_32_1) or (Ecto_sp6_S_contig14_3589_1) or (Ecto_sp6_S_contig17_4875_1) or (Ecto_sp6_S_contig31_9450_1) or (Ecto_sp6_S_contig85_17662_1) or (Ecto_sp6_S_contig3_9032_1) or (Ecto_sp6_S_contig21_6495_1 and Ecto_sp6_S_contig1_32_1) | -
rxn07727 | (6Z,9Z,12Z,15Z,18Z,21Z)-3-oxotetracosahexaenoyl-CoA + CoA => (4Z,7Z,10Z,13Z,16Z,19Z)-docosahexaenoyl-CoA + acetyl-CoA | cytosol | - | (Ecto_sp6_S_contig43_12239_1) or (Ecto_sp6_S_contig8_17181_1) or (Ecto_sp6_S_contig13_2729_1) or (Ecto_sp6_S_contig101_808_1) or (Ecto_sp6_S_contig28_8347_1) or (Ecto_sp6_S_contig3_8896_1) | -

Subsystem: docosahexaenoate biosynthesis III (6-desaturase, mammals)